# One carbon pool by folate - Limosilactobacillus fermentum IFO 3956
KEGG pathway lfe00670
Organism: Limosilactobacillus fermentum IFO 3956 (Prokaryotes > Bacteria > Bacilli > Limosilactobacillus)
Genes are placed on KEGG's reference pathway by orthology. The organism may not use every step.
Class: Metabolism > Metabolism of cofactors and vitamins

C1-unit interconversion, prokaryotes (module M00140, complete in this genome)
Step 1: Tetrahydrofolate <=> 5,10-Methylenetetrahydrofolate. 5,10-Methylenetetrahydrofolate + Glycine + H2O <=> Tetrahydrofolate + L-Serine (R00945, EC 2.1.2.1). Catalysed by glycine hydroxymethyltransferase: LAF_0430.
Step 2: 5,10-Methylenetetrahydrofolate <=> 5,10-Methenyltetrahydrofolate. 5,10-Methylenetetrahydrofolate + NADP+ <=> 5,10-Methenyltetrahydrofolate + NADPH (R01220, EC 1.5.1.5). Catalysed by methylenetetrahydrofolate dehydrogenase (NADP+) / methenyltetrahydrofolate cyclohydrolase: LAF_1263.
Step 3: 5,10-Methenyltetrahydrofolate <=> 10-Formyltetrahydrofolate. 5,10-Methenyltetrahydrofolate + H2O <=> 10-Formyltetrahydrofolate + H+ (R01655, EC 3.5.4.9). Catalysed by methylenetetrahydrofolate dehydrogenase (NADP+) / methenyltetrahydrofolate cyclohydrolase: LAF_1263.
Step 4: 10-Formyltetrahydrofolate <=> Tetrahydrofolate. Tetrahydrofolate + Formate + ATP <=> ADP + Orthophosphate + 10-Formyltetrahydrofolate (R00943, EC 6.3.4.3). Catalysed by formate--tetrahydrofolate ligase: LAF_0117.

Further reactions
* 5,10-Methylenetetrahydrofolate <=> Dihydrofolate. dUMP + 5,10-Methylenetetrahydrofolate <=> Dihydrofolate + dTMP (R02101, EC 2.1.1.45). Catalysed by thymidylate synthase: LAF_0887.
* Dihydrofolate <=> Tetrahydrofolate. Tetrahydrofolate + NAD+ <=> Dihydrofolate + NADH + H+ (R00936, EC 1.5.1.3). Catalysed by dihydrofolate reductase: LAF_0888.
* Dihydrofolate <=> Tetrahydrofolate. Tetrahydrofolate + NADP+ <=> Dihydrofolate + NADPH + H+ (R00939, EC 1.5.1.3). Catalysed by dihydrofolate reductase: LAF_0888.
* Folinic acid => 5,10-Methenyltetrahydrofolate. ATP + Folinic acid + H+ <=> ADP + Orthophosphate + 5,10-Methenyltetrahydrofolate (R02301, EC 6.3.3.2). Catalysed by 5-formyltetrahydrofolate cyclo-ligase: LAF_1282.
* 5,10-Methenyltetrahydrofolate => Tetrahydrofolate. 5'-Phosphoribosylglycinamide + 5,10-Methenyltetrahydrofolate + H2O <=> 5'-Phosphoribosyl-N-formylglycinamide + Tetrahydrofolate (R04326, EC 2.1.2.2). Catalysed by phosphoribosylglycinamide formyltransferase 1: LAF_0130.
* 10-Formyltetrahydrofolate => Tetrahydrofolate. L-Methionyl-tRNA + 10-Formyltetrahydrofolate <=> Tetrahydrofolate + N-Formylmethionyl-tRNA (R03940, EC 2.1.2.9). Catalysed by methionyl-tRNA formyltransferase: LAF_1251.
* 10-Formyltetrahydrofolate <=> Tetrahydrofolate. 10-Formyltetrahydrofolate + 5'-Phosphoribosylglycinamide <=> Tetrahydrofolate + 5'-Phosphoribosyl-N-formylglycinamide (R04325, EC 2.1.2.2). Catalysed by phosphoribosylglycinamide formyltransferase 1: LAF_0130.
* 10-Formyltetrahydrofolate <=> Tetrahydrofolate. 10-Formyltetrahydrofolate + 1-(5'-Phosphoribosyl)-5-amino-4-imidazolecarboxamide <=> Tetrahydrofolate + 1-(5'-Phosphoribosyl)-5-formamido-4-imidazolecarboxamide (R04560, EC 2.1.2.3). Catalysed by phosphoribosylaminoimidazolecarboxamide formyltransferase / IMP cyclohydrolase: LAF_0131.
* Folate => Tetrahydrofolate. Tetrahydrofolate + 2 NAD+ <=> Folate + 2 NADH + 2 H+ (R00937, EC 1.5.1.3). Catalysed by dihydrofolate reductase: LAF_0888.
* Folate => Tetrahydrofolate. Tetrahydrofolate + 2 NADP+ <=> Folate + 2 NADPH + 2 H+ (R00940, EC 1.5.1.3). Catalysed by dihydrofolate reductase: LAF_0888.
* Folate <=> Dihydrofolate. Dihydrofolate + NAD+ <=> Folate + NADH + H+ (R02235, EC 1.5.1.3). Catalysed by dihydrofolate reductase: LAF_0888.
* Folate <=> Dihydrofolate. Dihydrofolate + NADP+ <=> Folate + NADPH + H+ (R02236, EC 1.5.1.3). Catalysed by dihydrofolate reductase: LAF_0888.

Modules complete in this genome
* C1-unit interconversion, prokaryotes (M00140)
